biotin biosynthesis I in an organism or community that the file does not name
Subsystem of Tepidimicrobiaceae_MAG_08__testmultiplegenomes_RAST_fbamodel_SEED_model (TheMEMOLab/SalmonMicrobialGenomeAtlas_SMGA), a genome-scale metabolic model of an organism or community that the file does not name. It holds 5 reactions and 3 genes.
The model file names no subsystems; reactions are grouped by the subsystem or pathway that their identifiers have in BiGG, VMH, KEGG or MetaCyc, so a group may be only a fragment of its pathway.

- Malonyl-acyl-carrierprotein- + Malonyl-acp-methyl-ester <=> CO2 + ACP + 3-Ketoglutaryl-ACP-methyl-ester in the cytosol_0. 3 oxo glutaryl acp methyl ester synthase, encoded by Tepidimicrobiaceae_MAG_08__testmultiplegenomes.RAST.CDS.1962.
- NADPH + H+ + 3-Ketoglutaryl-ACP-methyl-ester <=> NADP + 3-Hydroxyglutaryl-ACP-methyl-ester in the cytosol_0. 3-oxo-glutaryl-[acp] methyl ester reductase (EC 1.1.1.100), encoded by Tepidimicrobiaceae_MAG_08__testmultiplegenomes.RAST.CDS.1960.
- 3-Hydroxyglutaryl-ACP-methyl-ester => H2O + Enoylglutaryl-ACP-methyl-esters in the cytosol_0. RXN-11477 (EC 4.2.1.59), encoded by Tepidimicrobiaceae_MAG_08__testmultiplegenomes.RAST.CDS.1956.
- NADPH + H+ + 3-Ketopimeloyl-ACP-methyl-esters <=> NADP + 3-hydroxypimeloyl-ACP-methyl-esters in the cytosol_0. 3-oxo-pimeloyl-[acp] methyl ester reductase (EC 1.1.1.100), encoded by Tepidimicrobiaceae_MAG_08__testmultiplegenomes.RAST.CDS.1960.
- 3-hydroxypimeloyl-ACP-methyl-esters => H2O + Enoylpimeloyl-ACP-methyl-esters in the cytosol_0. RXN-11481 (EC 4.2.1.59), encoded by Tepidimicrobiaceae_MAG_08__testmultiplegenomes.RAST.CDS.1956.